Path2Models BMID000000142694: Chlorocyclohexane and chlorobenzene degradation
Organism: Synechocystis sp. PCC 6803
6 reactions and 2 genes.
The model assigns no subsystems; reactions are grouped by the KEGG pathway of their KEGG reaction, so a group may be only a fragment of its pathway. Arrows are two-way because the pipeline did not curate directions.

1. 4-carboxymethylenebut-2-en-4-olide lactonohydrolase, EC 3.1.1.45
   H2O + trans-dienelactone <=> H(+) + maleylacetate  (intracellular)
   Genes: MYO_16210 or MetaCyc_GJOT_622_MONOMER

2. 4-Carboxymethylenebut-2-en-4-olide lactonohydrolase, EC 3.1.1.45
   H2O + 4-carboxylatomethylenebut-2-en-4-olide <=> H(+) + maleylacetate  (intracellular)
   Genes: MYO_16210 or MetaCyc_GJOT_622_MONOMER

3. 4-carboxymethylenebut-2-en-4-olide lactonohydrolase, EC 3.1.1.45
   H2O + 2,5-dichloro-trans-dienelactone <=> H(+) + 2,5-dichloro-4-oxohex-2-enedioate(2-)  (intracellular)
   Genes: MYO_16210

4. R05511, EC 3.1.1.45
   H2O + cis-2-chloro-4-carboxylatomethylenebut-2-en-1,4-olide <=> H(+) + 2-chloromaleylacetate  (intracellular)
   Genes: MYO_16210

5. Protoanemonin lactonohydrolase, EC 3.1.1.45
   H2O + protoanemonin <=> H(+) + cis-Acetylacrylate  (intracellular)
   Genes: MYO_16210

6. 2,3,5-trichlorodienelactone lactonohydrolase, EC 3.1.1.45
   H2O + 2,3,5-Trichlorodienelactone <=> H(+) + 2,3,5-trichloromaleylacetic acid  (intracellular)
   Genes: MYO_16210